Synthesis and degradation of ketone bodies in Pseudomonas aeruginosa PAO1
Subsystem of Model Exported from COBRA Toolbox (hzauzqy/Exogenous-Nutrients), a genome-scale metabolic model of Pseudomonas aeruginosa PAO1. It holds 3 reactions and 3 genes.
The model file names no subsystems; reactions are grouped by the subsystem or pathway that their identifiers have in BiGG, VMH, KEGG or MetaCyc, so a group may be only a fragment of its pathway.

- NAD + (R)-3-Hydroxybutanoate <-> NADH + H+ + Acetoacetate in the cytosol. (R)-3-Hydroxybutanoate:NAD+ oxidoreductase (EC 1.1.1.30), encoded by bdhA.
- Succinyl-CoA + Acetoacetate <-> Succinate + Acetoacetyl-CoA in the cytosol. Succinyl-CoA:3-oxo-acid CoA-transferase (EC 2.8.3.5), encoded by dhcA.
- HMG-CoA <-> Acetyl-CoA + Acetoacetate in the cytosol. (S)-3-Hydroxy-3-methylglutaryl-CoA acetoacetate-lyase (EC 4.1.3.4), encoded by liuE.

Genes: bdhA, dhcA, liuE